# Biosynthesis of cofactors - Halosquirtibacter laminarini
KEGG pathway hlam01240
Organism: Halosquirtibacter laminarini (Prokaryotes > Bacteria > Bacteroidota > Halosquirtibacter)
Projected from a reference pathway through KEGG orthologs, so not all of it need apply to this organism.
Only part of this genome's gene assignments is listed here.
Class: Pathway map

Heme biosynthesis, plants and bacteria, glutamate => heme (module M00121, complete in this genome)
1) L-Glutamate => L-Glutamyl-tRNA(Glu). tRNA(Glu) + L-Glutamate + ATP <=> L-Glutamyl-tRNA(Glu) + Diphosphate + AMP (R05578, EC 6.1.1.17). Catalysed by glutamyl-tRNA synthetase: gltX (K4L44_16555).
2) L-Glutamyl-tRNA(Glu) => (S)-4-Amino-5-oxopentanoate. L-Glutamyl-tRNA(Glu) + NADPH + H+ <=> (S)-4-Amino-5-oxopentanoate + tRNA(Glu) + NADP+ (R04109, EC 1.2.1.70). Catalysed by glutamyl-tRNA reductase: hemA (K4L44_15420).
3) (S)-4-Amino-5-oxopentanoate => 5-Aminolevulinate. 5-Aminolevulinate <=> (S)-4-Amino-5-oxopentanoate (R02272, EC 5.4.3.8). Catalysed by glutamate-1-semialdehyde 2,1-aminomutase: hemL (K4L44_15445).
4) 5-Aminolevulinate => Porphobilinogen. 2 5-Aminolevulinate <=> Porphobilinogen + 2 H2O (R00036, EC 4.2.1.24). Catalysed by porphobilinogen synthase: hemB (K4L44_15430).
5) Porphobilinogen => Hydroxymethylbilane. 4 Porphobilinogen + H2O <=> Hydroxymethylbilane + 4 Ammonia (R00084, EC 2.5.1.61). Catalysed by hydroxymethylbilane synthase: hemC (K4L44_15425).
6) Hydroxymethylbilane => Uroporphyrinogen III. Reaction R03165.
7) Uroporphyrinogen III => Coproporphyrinogen III. Uroporphyrinogen III <=> Coproporphyrinogen III + 4 CO2 (R03197, EC 4.1.1.37). Catalysed by uroporphyrinogen decarboxylase: hemE (K4L44_15435).
8) Coproporphyrinogen III => Protoporphyrinogen IX. Coproporphyrinogen III + 2 S-Adenosyl-L-methionine <=> Protoporphyrinogen IX + 2 CO2 + 2 L-Methionine + 2 5'-Deoxyadenosine (R06895, EC 1.3.98.3). Catalysed by oxygen-independent coproporphyrinogen III oxidase: hemN (K4L44_07855).
9) Protoporphyrinogen IX => Protoporphyrin. Protoporphyrinogen IX + 3 Oxygen <=> Protoporphyrin + 3 Hydrogen peroxide (R03222, EC 1.3.3.4). Catalysed by protoporphyrinogen/coproporphyrinogen III oxidase: hemG (K4L44_07630).
10) Protoporphyrin => Heme. Protoporphyrin + Fe2+ <=> Heme + 2 H+ (R00310, EC 4.98.1.1). Catalysed by protoporphyrin/coproporphyrin ferrochelatase: hemH (K4L44_06040).

Lipoic acid biosynthesis, plants and bacteria, octanoyl-ACP => dihydrolipoyl-E2/H (module M00881, complete in this genome)
1) Octanoyl-[acp] => [Lipoyl-carrier protein E2]-N6-octanoyl-L-lysine. Octanoyl-[acp] + Lipoyl-carrier protein E2 <=> [Lipoyl-carrier protein E2]-N6-octanoyl-L-lysine + Acyl-carrier protein (R12427, EC 2.3.1.181). Catalysed by lipoyl(octanoyl) transferase: lipB (K4L44_15045).
2) [Lipoyl-carrier protein E2]-N6-octanoyl-L-lysine => Enzyme N6-(dihydrolipoyl)lysine. [Lipoyl-carrier protein E2]-N6-octanoyl-L-lysine + [Fe-S] cluster scaffold protein carrying a [4Fe-4S]2+ cluster + 2 S-Adenosyl-L-methionine + 2 Reduced [2Fe-2S] ferredoxin + 8 H+ <=> Enzyme N6-(dihydrolipoyl)lysine + [Fe-S] cluster scaffold protein + 2 Hydrogen sulfide + 4 Fe2+ + 2 L-Methionine + 2 5'-Deoxyadenosine + 2 Oxidized [2Fe-2S] ferredoxin (R12423, EC 2.8.1.8). Catalysed by lipoyl synthase: lipA (K4L44_15050).
3) From the substrate of step 1: Octanoyl-[acp] => [Glycine cleavage system H]-N6-octanoyl-L-lysine. Octanoyl-[acp] + Glycine cleavage system H <=> [Glycine cleavage system H]-N6-octanoyl-L-lysine + Acyl-carrier protein (R12428, EC 2.3.1.181). Catalysed by lipoyl(octanoyl) transferase: lipB.
4) [Glycine cleavage system H]-N6-octanoyl-L-lysine => Dihydrolipoylprotein. [Glycine cleavage system H]-N6-octanoyl-L-lysine + [Fe-S] cluster scaffold protein carrying a [4Fe-4S]2+ cluster + 2 S-Adenosyl-L-methionine + 2 Reduced [2Fe-2S] ferredoxin + 8 H+ <=> Dihydrolipoylprotein + [Fe-S] cluster scaffold protein + 2 Hydrogen sulfide + 4 Fe2+ + 2 L-Methionine + 2 5'-Deoxyadenosine + 2 Oxidized [2Fe-2S] ferredoxin (R12424, EC 2.8.1.8). Catalysed by lipoyl synthase: lipA.

Biotin biosynthesis, pimeloyl-ACP/CoA => biotin (module M00123, complete in this genome)
1) Pimeloyl-[acyl-carrier protein] => 8-Amino-7-oxononanoate. Reaction R10124.
2) New starting compound: Pimeloyl-CoA => 8-Amino-7-oxononanoate. Reaction R03210.
3) 8-Amino-7-oxononanoate => 7,8-Diaminononanoate. S-Adenosyl-L-methionine + 8-Amino-7-oxononanoate <=> S-Adenosyl-4-methylthio-2-oxobutanoate + 7,8-Diaminononanoate (R03231, EC 2.6.1.62). Catalysed by adenosylmethionine---8-amino-7-oxononanoate aminotransferase: bioA (K4L44_14280).
4) 7,8-Diaminononanoate => Dethiobiotin. ATP + 7,8-Diaminononanoate + CO2 <=> ADP + Orthophosphate + Dethiobiotin (R03182, EC 6.3.3.3). Catalysed by dethiobiotin synthetase: bioD (K4L44_14260).
5) Dethiobiotin => Biotin. Dethiobiotin + Sulfur donor + 2 S-Adenosyl-L-methionine + 2 e- + 2 H+ <=> Biotin + 2 L-Methionine + 2 5'-Deoxyadenosine (R01078, EC 2.8.1.6). Catalysed by biotin synthase: hydE (K4L44_11035), bioB (K4L44_14285).

Adenine ribonucleotide biosynthesis, IMP => ADP,ATP (module M00049, complete in this genome)
1) IMP => N6-(1,2-Dicarboxyethyl)-AMP. Reaction R01135.
2) N6-(1,2-Dicarboxyethyl)-AMP => AMP. N6-(1,2-Dicarboxyethyl)-AMP <=> Fumarate + AMP (R01083, EC 4.3.2.2). Catalysed by adenylosuccinate lyase: purB (K4L44_12960).
3) AMP => ADP. Reaction R00127 or R00333.
4) ADP => ATP. ATP + NDP <=> ADP + Nucleoside triphosphate (R00331, EC 2.7.4.6). Catalysed by nucleoside-diphosphate kinase: ndk (K4L44_07120).

Heme biosynthesis, bacteria, glutamyl-tRNA => coproporphyrin III => heme (module M00926, partly present)
1) L-Glutamyl-tRNA(Glu) => (S)-4-Amino-5-oxopentanoate. Reaction R04109 (hemA), as in step 2 of module M00121.
2) (S)-4-Amino-5-oxopentanoate => 5-Aminolevulinate. Reaction R02272 (hemL), as in step 3 of module M00121.
3) 5-Aminolevulinate => Porphobilinogen. Reaction R00036 (hemB), as in step 4 of module M00121.
4) Porphobilinogen => Hydroxymethylbilane. Reaction R00084 (hemC), as in step 5 of module M00121.
5) Hydroxymethylbilane => Uroporphyrinogen III. Reaction R03165.
6) Uroporphyrinogen III => Coproporphyrinogen III. Reaction R03197 (hemE), as in step 7 of module M00121.
7) Coproporphyrinogen III => Coproporphyrin III. Coproporphyrinogen III + 3 Oxygen <=> Coproporphyrin III + 3 Hydrogen peroxide (R04178, EC 1.3.3.15). Catalysed by protoporphyrinogen/coproporphyrinogen III oxidase: hemG.
8) Coproporphyrin III => Fe-coproporphyrin III. Fe-coproporphyrin III + 2 H+ <=> Coproporphyrin III + Fe2+ (R11329, EC 4.99.1.9). Catalysed by protoporphyrin/coproporphyrin ferrochelatase: hemH.
9) Fe-coproporphyrin III => Heme. Reaction R11522.

Pimeloyl-ACP biosynthesis, BioC-BioH pathway, malonyl-ACP => pimeloyl-ACP (module M00572, partly present)
1) Malonyl-[acyl-carrier protein] => Malonyl-[acp] methyl ester. S-Adenosyl-L-methionine + Malonyl-[acyl-carrier protein] <=> S-Adenosyl-L-homocysteine + Malonyl-[acp] methyl ester (R09543, EC 2.1.1.197). Catalysed by malonyl-CoA O-methyltransferase: K4L44_14265.
2) Malonyl-[acp] methyl ester => 3-Ketoglutaryl-[acp] methyl ester. Malonyl-[acp] methyl ester + Malonyl-[acyl-carrier protein] <=> 3-Ketoglutaryl-[acp] methyl ester + CO2 + Acyl-carrier protein (R10115, EC 2.3.1.179). Catalysed by 3-oxoacyl-[acyl-carrier-protein] synthase II: fabF (K4L44_17275).
3) 3-Ketoglutaryl-[acp] methyl ester => 3-Hydroxyglutaryl-[acp] methyl ester. 3-Ketoglutaryl-[acp] methyl ester + NADPH + H+ <=> 3-Hydroxyglutaryl-[acp] methyl ester + NADP+ (R10116, EC 1.1.1.100). Catalysed by 3-oxoacyl-[acyl-carrier protein] reductase: fabG (K4L44_04725).
4) 3-Hydroxyglutaryl-[acp] methyl ester => Enoylglutaryl-[acp] methyl ester. Reaction R10117.
5) Enoylglutaryl-[acp] methyl ester => Glutaryl-[acp] methyl ester. Reaction R10118.
6) Glutaryl-[acp] methyl ester => 3-Ketopimeloyl-[acp] methyl ester. Glutaryl-[acp] methyl ester + Malonyl-[acyl-carrier protein] <=> 3-Ketopimeloyl-[acp] methyl ester + CO2 + Acyl-carrier protein (R10119, EC 2.3.1.179). Catalysed by 3-oxoacyl-[acyl-carrier-protein] synthase II: fabF.
7) 3-Ketopimeloyl-[acp] methyl ester => 3-Hydroxypimeloyl-[acp] methyl ester. 3-Ketopimeloyl-[acp] methyl ester + NADPH + H+ <=> 3-Hydroxypimeloyl-[acp] methyl ester + NADP+ (R10120, EC 1.1.1.100). Catalysed by 3-oxoacyl-[acyl-carrier protein] reductase: fabG.
8) 3-Hydroxypimeloyl-[acp] methyl ester => Enoylpimeloyl-[acp] methyl ester. Reaction R10121.
9) Enoylpimeloyl-[acp] methyl ester => Pimeloyl-[acyl-carrier protein] methyl ester. Reaction R10122.
10) Pimeloyl-[acyl-carrier protein] methyl ester => Pimeloyl-[acyl-carrier protein]. Reaction R09725.

NAD biosynthesis, aspartate => quinolinate => NAD (module M00115, partly present)
1) L-Aspartate => Iminoaspartate. L-Aspartate + Oxygen <=> Iminoaspartate + Hydrogen peroxide (R00481, EC 1.4.3.16). Catalysed by L-aspartate oxidase: nadB (K4L44_13140).
2) Iminoaspartate => Quinolinate. Quinolinate + 2 H2O + Orthophosphate <=> Iminoaspartate + Glycerone phosphate (R04292, EC 2.5.1.72). Catalysed by quinolinate synthase: nadA (K4L44_15170).
3) Quinolinate => Nicotinate D-ribonucleotide. Nicotinate D-ribonucleotide + Diphosphate + CO2 <=> Quinolinate + 5-Phospho-alpha-D-ribose 1-diphosphate (R03348, EC 2.4.2.19). Catalysed by nicotinate-nucleotide pyrophosphorylase (carboxylating): nadC (K4L44_13135).
4) Nicotinate D-ribonucleotide => Deamino-NAD+. ATP + Nicotinate D-ribonucleotide <=> Diphosphate + Deamino-NAD+ (R03005, EC 2.7.7.18). Catalysed by nicotinate-nucleotide adenylyltransferase: nadD (K4L44_11195).
5) Deamino-NAD+ => NAD+. Reaction R00189 or R00257.

Menaquinone biosynthesis, futalosine pathway (module M00930, partly present)
1) Chorismate => 3-[(1-Carboxyvinyl)oxy]benzoate. Chorismate <=> 3-[(1-Carboxyvinyl)oxy]benzoate + H2O (R10666, EC 4.2.1.151). Catalysed by chorismate dehydratase: K4L44_00960.
2) 3-[(1-Carboxyvinyl)oxy]benzoate => 6-Amino-6-deoxyfutalosine. S-Adenosyl-L-methionine + 3-[(1-Carboxyvinyl)oxy]benzoate + H2O <=> 6-Amino-6-deoxyfutalosine + L-Methionine + HCO3- (R10667, EC 2.5.1.120). Catalysed by aminodeoxyfutalosine synthase: mqnE (K4L44_13205).
3) 6-Amino-6-deoxyfutalosine => Futalosine. Reaction R10695.
4) Futalosine => Dehypoxanthine futalosine. Futalosine + H2O <=> Dehypoxanthine futalosine + Hypoxanthine (R08587, EC 3.2.2.26). Catalysed by futalosine hydrolase: mqnB (K4L44_10255).
5) Dehypoxanthine futalosine => Cyclic dehypoxanthine futalosine. Dehypoxanthine futalosine + S-Adenosyl-L-methionine <=> Cyclic dehypoxanthine futalosine + 5'-Deoxyadenosine + L-Methionine (R08588, EC 1.21.98.1). Catalysed by cyclic dehypoxanthinyl futalosine synthase: mqnC (K4L44_16605).
6) Cyclic dehypoxanthine futalosine => 1,4-Dihydroxy-6-naphthoate. Reaction R08589.

Pyrimidine ribonucleotide biosynthesis, UMP => UDP/UTP,CDP/CTP (module M00052, partly present)
1) UMP <=> UDP. ATP + UMP <=> ADP + UDP (R00158, EC 2.7.4.22). Catalysed by uridylate kinase: pyrH (K4L44_15145).
2) UDP <=> UTP. ATP + UDP <=> ADP + UTP (R00156, EC 2.7.4.6). Catalysed by nucleoside-diphosphate kinase: ndk.
3) UTP => CTP. Reaction R00571 or R00573.
4) CTP <=> CDP. ATP + CDP <=> ADP + CTP (R00570, EC 2.7.4.6). Catalysed by nucleoside-diphosphate kinase: ndk.

Pantothenate biosynthesis, valine/L-aspartate => pantothenate (module M00119, partly present)
1) L-Valine <=> 3-Methyl-2-oxobutanoic acid. Reaction R01214.
2) 3-Methyl-2-oxobutanoic acid => 2-Dehydropantoate. 5,10-Methylenetetrahydrofolate + 3-Methyl-2-oxobutanoic acid + H2O <=> Tetrahydrofolate + 2-Dehydropantoate (R01226, EC 2.1.2.11). Catalysed by 3-methyl-2-oxobutanoate hydroxymethyltransferase: panB (K4L44_14340).
3) 2-Dehydropantoate => (R)-Pantoate. Reaction R02472.
4) New starting compound: L-Aspartate => beta-Alanine. L-Aspartate <=> beta-Alanine + CO2 (R00489, EC 4.1.1.11). Catalysed by aspartate 1-decarboxylase: K4L44_16405.
5) (R)-Pantoate + beta-Alanine => Pantothenate. ATP + (R)-Pantoate + beta-Alanine <=> AMP + Diphosphate + Pantothenate (R02473, EC 6.3.2.1). Catalysed by pantoate--beta-alanine ligase: panC (K4L44_16410).

Thiamine biosynthesis, archaea, AIR (+ NAD+) => TMP/TPP (module M00896, partly present)
1) Glycine + NAD+ => ADP-5-ethyl-4-methylthiazole-2-carboxylate. Reaction R12026.
2) ADP-5-ethyl-4-methylthiazole-2-carboxylate => 2-(2-Carboxy-4-methylthiazol-5-yl)ethyl phosphate. Reaction R10711.
3) New starting compound: Aminoimidazole ribotide => 4-Amino-2-methyl-5-(phosphooxymethyl)pyrimidine. Aminoimidazole ribotide + S-Adenosyl-L-methionine <=> 4-Amino-2-methyl-5-(phosphooxymethyl)pyrimidine + 5'-Deoxyadenosine + L-Methionine + Formate + CO (R03472, EC 4.1.99.17). Catalysed by phosphomethylpyrimidine synthase: thiC (K4L44_07365).
4) 4-Amino-2-methyl-5-(phosphooxymethyl)pyrimidine => 4-Amino-5-hydroxymethyl-2-methylpyrimidine diphosphate. ATP + 4-Amino-2-methyl-5-(phosphooxymethyl)pyrimidine <=> ADP + 4-Amino-5-hydroxymethyl-2-methylpyrimidine diphosphate (R04509, EC 2.7.4.7). Catalysed by hydroxymethylpyrimidine/phosphomethylpyrimidine kinase: thiD (K4L44_07395).
5) 4-Amino-5-hydroxymethyl-2-methylpyrimidine diphosphate + 2-(2-Carboxy-4-methylthiazol-5-yl)ethyl phosphate => Thiamin monophosphate. Reaction R10712.
6) Thiamin monophosphate => Thiamin diphosphate. ATP + Thiamin monophosphate <=> ADP + Thiamin diphosphate (R00617, EC 2.7.4.16). Catalysed by thiamine-monophosphate kinase: thiL (K4L44_17295).

Further reactions
* Uroporphyrinogen III => Precorrin 2. 2 S-Adenosyl-L-methionine + Uroporphyrinogen III <=> 2 S-Adenosyl-L-homocysteine + Precorrin 2 (R03194, EC 2.1.1.107). Catalysed by uroporphyrin-III C-methyltransferase: cobA (K4L44_15410).
* Cobalt-sirohydrochlorin => Cobalt-factor III. Cobalt-sirohydrochlorin + S-Adenosyl-L-methionine <=> Cobalt-factor III + S-Adenosyl-L-homocysteine (R05808, EC 2.1.1.151). Catalysed by precorrin-2/cobalt-factor-2 C20-methyltransferase: cobI (K4L44_02395).
* Cobalt-precorrin 5B => Cobalt-precorrin 6. Cobalt-precorrin 5B + S-Adenosyl-L-methionine <=> Cobalt-precorrin 6 + S-Adenosyl-L-homocysteine (R07773, EC 2.1.1.195). Catalysed by cobalt-precorrin-5B (C1)-methyltransferase: cbiD (K4L44_02420).
* Cobalt-dihydro-precorrin 6 => Cobalt-precorrin 7. Cobalt-dihydro-precorrin 6 + S-Adenosyl-L-methionine <=> Cobalt-precorrin 7 + S-Adenosyl-L-homocysteine + CO2 (R07774, EC 2.1.1.196). Catalysed by precorrin-6B C5,15-methyltransferase / cobalt-precorrin-6B C5,C15-methyltransferase: cbiE (K4L44_02405).
* Cobalt-precorrin 7 => Cobalt-precorrin 8. Cobalt-precorrin 7 + S-Adenosyl-L-methionine <=> Cobalt-precorrin 8 + S-Adenosyl-L-homocysteine (R07775, EC 2.1.1.289). Catalysed by precorrin-6B C5,15-methyltransferase / cobalt-precorrin-6B C5,C15-methyltransferase: cbiE.
* Precorrin 2 => Precorrin 3A. S-Adenosyl-L-methionine + Precorrin 2 <=> S-Adenosyl-L-homocysteine + Precorrin 3A + H+ (R03948, EC 2.1.1.130). Catalysed by precorrin-2/cobalt-factor-2 C20-methyltransferase: cobI.
* Precorrin 6Y => Precorrin 8X. 2 S-Adenosyl-L-methionine + Precorrin 6Y <=> 2 S-Adenosyl-L-homocysteine + Precorrin 8X + CO2 (R05149, EC 2.1.1.132). Catalysed by precorrin-6B C5,15-methyltransferase / cobalt-precorrin-6B C5,C15-methyltransferase: cbiE.
* Hydrogenobyrinate a,c diamide => Cob(II)yrinate a,c diamide. Hydrogenobyrinate a,c diamide + Cobalt ion + ATP + H2O <=> Cob(II)yrinate a,c diamide + Orthophosphate + ADP + H+ (R05227, EC 6.6.1.2). Catalysed by cobaltochelatase CobN: K4L44_01265.
* 2,5-Diamino-6-(5-phospho-D-ribosylamino)pyrimidin-4(3H)-one => 5-Amino-6-(5'-phosphoribosylamino)uracil. 2,5-Diamino-6-(5-phospho-D-ribosylamino)pyrimidin-4(3H)-one + H2O <=> 5-Amino-6-(5'-phosphoribosylamino)uracil + Ammonia (R03459, EC 3.5.4.26). Catalysed by diaminohydroxyphosphoribosylaminopyrimidine deaminase / 5-amino-6-(5-phosphoribosylamino)uracil reductase: ribD (K4L44_00105).
* 5-Amino-6-(5'-phosphoribosylamino)uracil => 5-Amino-6-(5'-phospho-D-ribitylamino)uracil. 5-Amino-6-(5'-phospho-D-ribitylamino)uracil + NADP+ <=> 5-Amino-6-(5'-phosphoribosylamino)uracil + NADPH + H+ (R03458, EC 1.1.1.193). Catalysed by diaminohydroxyphosphoribosylaminopyrimidine deaminase / 5-amino-6-(5-phosphoribosylamino)uracil reductase: ribD.
* D-Ribulose 5-phosphate => L-3,4-Dihydroxybutan-2-one 4-phosphate. D-Ribulose 5-phosphate <=> L-3,4-Dihydroxybutan-2-one 4-phosphate + Formate (R07281, EC 4.1.99.12). Catalysed by 3,4-dihydroxy 2-butanone 4-phosphate synthase: ribB (K4L44_14705).
* 5-Amino-6-(1-D-ribitylamino)uracil + L-3,4-Dihydroxybutan-2-one 4-phosphate => 6,7-Dimethyl-8-(D-ribityl)lumazine. 5-Amino-6-(1-D-ribitylamino)uracil + L-3,4-Dihydroxybutan-2-one 4-phosphate <=> 6,7-Dimethyl-8-(D-ribityl)lumazine + 2 H2O + Orthophosphate (R04457, EC 2.5.1.78). Catalysed by 6,7-dimethyl-8-ribityllumazine synthase: ribH (K4L44_13935).
* L-Tyrosine => Iminoglycine. L-Tyrosine + S-Adenosyl-L-methionine + Reduced acceptor <=> Iminoglycine + 4-Cresol + 5'-Deoxyadenosine + L-Methionine + Acceptor (R10246, EC 4.1.99.19). Catalysed by 2-iminoacetate synthase: thiH (K4L44_07385), hydG (K4L44_10200).
* Demethylmenaquinol => Menaquinol. Demethylmenaquinol + S-Adenosyl-L-methionine <=> Menaquinol + S-Adenosyl-L-homocysteine (R09736, EC 2.1.1.163). Catalysed by demethylmenaquinone methyltransferase / 2-methoxy-6-polyprenyl-1,4-benzoquinol methylase: ubiE (K4L44_03265).
* 4-Hydroxybenzoate + all-trans-Polyprenyl diphosphate => 4-Hydroxy-3-polyprenylbenzoate. all-trans-Polyprenyl diphosphate + 4-Hydroxybenzoate <=> 4-Hydroxy-3-polyprenylbenzoate + Diphosphate (R05000, EC 2.5.1.39). Catalysed by 4-hydroxybenzoate polyprenyltransferase: ubiA (K4L44_02225).
* 2-Methoxy-6-all-trans-polyprenyl-1,4-benzoquinol => 5-Methoxy-2-methyl-3-(all-trans-polyprenyl)benzene-1,4-diol. S-Adenosyl-L-methionine + 2-Methoxy-6-all-trans-polyprenyl-1,4-benzoquinol <=> S-Adenosyl-L-homocysteine + 5-Methoxy-2-methyl-3-(all-trans-polyprenyl)benzene-1,4-diol (R09737, EC 2.1.1.201). Catalysed by demethylmenaquinone methyltransferase / 2-methoxy-6-polyprenyl-1,4-benzoquinol methylase: ubiE.
* Adenosyl cobyrinate hexaamide => Adenosyl cobinamide. ATP + Adenosyl cobyrinate hexaamide + (R)-1-Aminopropan-2-ol <=> ADP + Orthophosphate + Adenosyl cobinamide (R07302, EC 6.3.1.10). Catalysed by adenosylcobinamide-phosphate synthase: cbiB (K4L44_08565).
* Adenosyl cobyrinate hexaamide => Adenosyl cobinamide phosphate. Adenosyl cobyrinate hexaamide + D-1-Aminopropan-2-ol O-phosphate + ATP <=> Adenosyl cobinamide phosphate + ADP + Orthophosphate (R06529, EC 6.3.1.10). Catalysed by adenosylcobinamide-phosphate synthase: cbiB.
* Dimethylbenzimidazole => N1-(5-Phospho-alpha-D-ribosyl)-5,6-dimethylbenzimidazole. Nicotinate D-ribonucleotide + Dimethylbenzimidazole <=> Nicotinate + N1-(5-Phospho-alpha-D-ribosyl)-5,6-dimethylbenzimidazole + H+ (R04148, EC 2.4.2.21). Catalysed by nicotinate-nucleotide--dimethylbenzimidazole phosphoribosyltransferase: cobT (K4L44_08570).
* 7,8-Dihydroneopterin => 6-(Hydroxymethyl)-7,8-dihydropterin. 7,8-Dihydroneopterin <=> Glycolaldehyde + 6-(Hydroxymethyl)-7,8-dihydropterin (R03504, EC 4.1.2.25). Catalysed by 7,8-dihydroneopterin aldolase/epimerase/oxygenase: folB (K4L44_17145).
* 6-(Hydroxymethyl)-7,8-dihydropterin => Dihydropteroate. 6-(Hydroxymethyl)-7,8-dihydropterin + 4-Aminobenzoate <=> Dihydropteroate + H2O (R03066, EC 2.5.1.15). Catalysed by dihydropteroate synthase: folP (K4L44_11365).
* 6-Hydroxymethyl-7,8-dihydropterin diphosphate => Dihydropteroate. 6-Hydroxymethyl-7,8-dihydropterin diphosphate + 4-Aminobenzoate <=> Diphosphate + Dihydropteroate (R03067, EC 2.5.1.15). Catalysed by dihydropteroate synthase: folP.
* 2-Oxo-3-hydroxy-4-phosphobutanoate <=> O-Phospho-4-hydroxy-L-threonine. O-Phospho-4-hydroxy-L-threonine + 2-Oxoglutarate <=> 2-Oxo-3-hydroxy-4-phosphobutanoate + L-Glutamate (R05085, EC 2.6.1.52). Catalysed by phosphoserine aminotransferase: serC (K4L44_10000).
* Pantetheine 4'-phosphate => Dephospho-CoA. ATP + Pantetheine 4'-phosphate <=> Diphosphate + Dephospho-CoA (R03035, EC 2.7.7.3). Catalysed by pantetheine-phosphate adenylyltransferase: coaD (K4L44_01195).
* L-Glutamine => Carbamoyl phosphate. 2 ATP + L-Glutamine + HCO3- + H2O <=> 2 ADP + Orthophosphate + L-Glutamate + Carbamoyl phosphate (R00575, EC 6.3.5.5). Catalysed by carbamoyl-phosphate synthase small subunit: carA (K4L44_13665).
* Carbamoyl phosphate => N-Carbamoyl-L-aspartate. Carbamoyl phosphate + L-Aspartate <=> Orthophosphate + N-Carbamoyl-L-aspartate (R01397, EC 2.1.3.2). Catalysed by aspartate carbamoyltransferase catalytic subunit: pyrB (K4L44_11255); aspartate carbamoyltransferase regulatory subunit: pyrI (K4L44_11250).
* (S)-Dihydroorotate => Orotate. (S)-Dihydroorotate + NAD+ <=> Orotate + H+ + NADH (R01869, EC 1.3.1.14). Catalysed by dihydroorotate dehydrogenase electron transfer subunit: K4L44_07145.
* Orotate + 5-Phospho-alpha-D-ribose 1-diphosphate => Orotidine 5'-phosphate. Orotidine 5'-phosphate + Diphosphate <=> Orotate + 5-Phospho-alpha-D-ribose 1-diphosphate (R01870, EC 2.4.2.10). Catalysed by orotate phosphoribosyltransferase: pyrE (K4L44_13295).
* Orotidine 5'-phosphate => UMP. Orotidine 5'-phosphate <=> UMP + CO2 (R00965, EC 4.1.1.23). Catalysed by orotidine-5'-phosphate decarboxylase: pyrF (K4L44_17625).
* Dephospho-CoA => CoA. ATP + Dephospho-CoA <=> ADP + CoA (R00130, EC 2.7.1.24). Catalysed by dephospho-CoA kinase: coaE (K4L44_06980).
* 8-Amino-7-(carboxyamino)nonanoate => Dethiobiotin. 8-Amino-7-(carboxyamino)nonanoate + ATP <=> Dethiobiotin + ADP + Orthophosphate (R12934, EC 6.3.3.3). Catalysed by dethiobiotin synthetase: bioD.
* Tetrahydrofolate => 5,10-Methylenetetrahydrofolate. 5,10-Methylenetetrahydrofolate + Glycine + H2O <=> Tetrahydrofolate + L-Serine (R00945, EC 2.1.2.1). Catalysed by glycine hydroxymethyltransferase: K4L44_12595.
* GTP => 7,8-Dihydroneopterin 3'-triphosphate. GTP + H2O <=> 7,8-Dihydroneopterin 3'-triphosphate + Formate (R00424, EC 3.5.4.16). Catalysed by GTP cyclohydrolase IA: folE (K4L44_10250).
* UDP-glucuronate <=> UDP-D-galacturonate (R01385, EC 5.1.3.6). Catalysed by UDP-glucuronate 4-epimerase: K4L44_04065.
* 4-Amino-5-hydroxymethyl-2-methylpyrimidine => 4-Amino-2-methyl-5-(phosphooxymethyl)pyrimidine. ATP + 4-Amino-5-hydroxymethyl-2-methylpyrimidine <=> ADP + 4-Amino-2-methyl-5-(phosphooxymethyl)pyrimidine (R03471, EC 2.7.1.49). Catalysed by hydroxymethylpyrimidine/phosphomethylpyrimidine kinase: thiD.
* Enzyme N6-(dihydrolipoyl)lysine <=> Enzyme N6-(lipoyl)lysine. Enzyme N6-(dihydrolipoyl)lysine + NAD+ <=> Enzyme N6-(lipoyl)lysine + NADH + H+ (R07618, EC 1.8.1.4). Catalysed by dihydrolipoyl dehydrogenase: K4L44_03635.
* L-Methionine => S-Adenosyl-L-methionine. Orthophosphate + Diphosphate + S-Adenosyl-L-methionine <=> ATP + L-Methionine + H2O (R00177, EC 2.5.1.6). Catalysed by S-adenosylmethionine synthetase: metK (K4L44_16350).

Other genes on the map
* folK (K4L44_12070): 2-amino-4-hydroxy-6-hydroxymethyldihydropteridine diphosphokinase [K00950; EC 2.7.6.3]
* folK (K4L44_15920): 2-amino-4-hydroxy-6-hydroxymethyldihydropteridine diphosphokinase [K00950; EC 2.7.6.3]

Modules complete in this genome
* Adenine ribonucleotide biosynthesis, IMP => ADP,ATP (M00049)
* Heme biosynthesis, plants and bacteria, glutamate => heme (M00121)
* Cobalamin biosynthesis, cobyrinate a,c-diamide => cobalamin (M00122)
* Biotin biosynthesis, pimeloyl-ACP/CoA => biotin (M00123)
* Lipoic acid biosynthesis, plants and bacteria, octanoyl-ACP => dihydrolipoyl-E2/H (M00881)
